A KEGG organism pathway
Organism: Providencia huaxiensis (Prokaryotes > Bacteria > Enterobacteria > Providencia) (part 5 of 9)
Derived from the reference map by orthology, which does not show that the pathway is active here.

## Reaction sequence 58
2. Prephenate <=> 3-(4-Hydroxyphenyl)pyruvate. Prephenate + NAD+ <=> 3-(4-Hydroxyphenyl)pyruvate + CO2 + NADH + H+ (R01728, EC 1.3.1.12). Catalysed by chorismate mutase / prephenate dehydrogenase: tyrA.
3. 3-(4-Hydroxyphenyl)pyruvate <=> L-Tyrosine. L-Tyrosine + 2-Oxoglutarate <=> 3-(4-Hydroxyphenyl)pyruvate + L-Glutamate (R00734, EC 2.6.1.1, 2.6.1.57, 2.6.1.9). Catalysed by aspartate aminotransferase: CYG50_09325; histidinol-phosphate aminotransferase: CYG50_03755, hisC; aromatic-amino-acid transaminase: CYG50_13365.

## Reaction sequence 59
1. L-Glutamate <=> L-Glutamyl 5-phosphate. ATP + L-Glutamate <=> ADP + L-Glutamyl 5-phosphate (R00239, EC 2.7.2.11). Catalysed by glutamate 5-kinase: proB (CYG50_10920).
2. L-Glutamyl 5-phosphate <=> L-Glutamate 5-semialdehyde. L-Glutamate 5-semialdehyde + Orthophosphate + NADP+ <=> L-Glutamyl 5-phosphate + NADPH + H+ (R03313, EC 1.2.1.41). Catalysed by glutamate-5-semialdehyde dehydrogenase: proA (CYG50_10915).
3. L-Glutamate 5-semialdehyde <=> (S)-1-Pyrroline-5-carboxylate. L-Glutamate 5-semialdehyde <=> (S)-1-Pyrroline-5-carboxylate + H2O (R03314). Non-enzymatic.
4. (S)-1-Pyrroline-5-carboxylate <=> L-Proline. L-Proline + NADP+ <=> (S)-1-Pyrroline-5-carboxylate + NADPH + H+ (R01251, EC 1.5.1.2). Catalysed by pyrroline-5-carboxylate reductase: CYG50_11080.

## Reaction sequence 60
1. Choline <=> Betaine aldehyde. Choline + Acceptor <=> Betaine aldehyde + Reduced acceptor (R01025, EC 1.1.99.1). Catalysed by choline dehydrogenase: betA (CYG50_08400).
2. Betaine aldehyde <=> Betaine. Betaine aldehyde + NAD+ + H2O <=> Betaine + NADH + 2 H+ (R02565, EC 1.2.1.8). Catalysed by betaine-aldehyde dehydrogenase: betB (CYG50_08405). Alternatively: Betaine aldehyde + NADP+ + H2O <=> Betaine + NADPH + 2 H+ (R02566, EC 1.2.1.8). Catalysed by betaine-aldehyde dehydrogenase: betB.

## Reaction sequence 61
1. Phosphatidate <=> CDP-diacylglycerol. CTP + Phosphatidate <=> Diphosphate + CDP-diacylglycerol (R01799, EC 2.7.7.41). Catalysed by phosphatidate cytidylyltransferase: CYG50_17000, cdsA (CYG50_20785).
2. CDP-diacylglycerol <=> Phosphatidylserine. CDP-diacylglycerol + L-Serine <=> CMP + Phosphatidylserine (R01800, EC 2.7.8.8). Catalysed by CDP-diacylglycerol---serine O-phosphatidyltransferase: pssA (CYG50_10710).
3. Phosphatidylserine <=> Phosphatidylethanolamine. Phosphatidylserine <=> Phosphatidylethanolamine + CO2 (R02055, EC 4.1.1.65). Catalysed by phosphatidylserine decarboxylase: psd (CYG50_17870).

## Reaction sequence 62
1. Carbamoyl phosphate + L-Ornithine <=> L-Citrulline. Carbamoyl phosphate + L-Ornithine <=> Orthophosphate + L-Citrulline (R01398, EC 2.1.3.3). Catalysed by ornithine carbamoyltransferase: argF (CYG50_18400).
2. L-Citrulline + L-Aspartate <=> N-(L-Arginino)succinate. ATP + L-Citrulline + L-Aspartate <=> AMP + Diphosphate + N-(L-Arginino)succinate (R01954, EC 6.3.4.5). Catalysed by argininosuccinate synthase: CYG50_17185.
3. N-(L-Arginino)succinate <=> L-Arginine + Fumarate. N-(L-Arginino)succinate <=> Fumarate + L-Arginine (R01086, EC 4.3.2.1). Catalysed by argininosuccinate lyase: argH (CYG50_17190).

## Reaction sequence 63
1. L-Serine <=> O-Acetyl-L-serine. L-Serine + Acetyl-CoA <=> O-Acetyl-L-serine + CoA (R00586, EC 2.3.1.30). Catalysed by serine O-acetyltransferase: cysE (CYG50_16575).
2. O-Acetyl-L-serine + Hydrogen sulfide <=> L-Cysteine. O-Acetyl-L-serine + Hydrogen sulfide <=> L-Cysteine + Acetate (R00897, EC 2.5.1.47). Catalysed by cysteine synthase: cysK (CYG50_02250).

## Reaction sequence 64 (genes listed for only part of it)
1. Dimethylallyl diphosphate + Isopentenyl diphosphate <=> Geranyl diphosphate. Dimethylallyl diphosphate + Isopentenyl diphosphate <=> Diphosphate + Geranyl diphosphate (R01658, EC 2.5.1.1). Catalysed by farnesyl diphosphate synthase: ispA (CYG50_11960).
2. Geranyl diphosphate + Isopentenyl diphosphate <=> trans,trans-Farnesyl diphosphate. Geranyl diphosphate + Isopentenyl diphosphate <=> Diphosphate + trans,trans-Farnesyl diphosphate (R02003, EC 2.5.1.10). Catalysed by farnesyl diphosphate synthase: ispA.
3. trans,trans-Farnesyl diphosphate + Isopentenyl diphosphate <=> Geranylgeranyl diphosphate. Reaction R02061. No gene is listed for this step.

## Reaction sequence 65
1. L-Glutamate <=> gamma-L-Glutamyl-L-cysteine. ATP + L-Glutamate + L-Cysteine <=> ADP + Orthophosphate + gamma-L-Glutamyl-L-cysteine (R00894, EC 6.3.2.2). Catalysed by glutamate---cysteine ligase: CYG50_10855.
2. gamma-L-Glutamyl-L-cysteine <=> Glutathione. ATP + gamma-L-Glutamyl-L-cysteine + Glycine <=> ADP + Orthophosphate + Glutathione (R00497, EC 6.3.2.3). Catalysed by glutathione synthase: gshB (CYG50_11060).

## Reaction sequence 66
1. Acetyl-CoA <=> Acetyl phosphate. Acetyl-CoA + Orthophosphate <=> CoA + Acetyl phosphate (R00230, EC 2.3.1.8). Catalysed by phosphate acetyltransferase: CYG50_02650; putative phosphotransacetylase: CYG50_19300.
2. Acetyl phosphate <=> Acetate. ATP + Acetate <=> ADP + Acetyl phosphate (R00315, EC 2.7.2.1). Catalysed by acetate kinase: CYG50_02655.

## Reaction sequence 67
1. L-Proline <=> (S)-1-Pyrroline-5-carboxylate. L-Proline + Quinone <=> (S)-1-Pyrroline-5-carboxylate + Hydroquinone (R01253, EC 1.5.5.2). Catalysed by RHH-type transcriptional regulator, proline utilization regulon repressor / proline dehydrogenase / delta 1-pyrroline-5-carboxylate dehydrogenase: putA (CYG50_08900).
2. (S)-1-Pyrroline-5-carboxylate <=> L-Glutamate 5-semialdehyde. L-Glutamate 5-semialdehyde <=> (S)-1-Pyrroline-5-carboxylate + H2O (R03314). Non-enzymatic.
3. L-Glutamate 5-semialdehyde <=> L-Glutamate. L-Glutamate 5-semialdehyde + NADP+ + H2O <=> L-Glutamate + NADPH + H+ (R13148, EC 1.2.1.88). Catalysed by RHH-type transcriptional regulator, proline utilization regulon repressor / proline dehydrogenase / delta 1-pyrroline-5-carboxylate dehydrogenase: putA.

## Reaction sequence 68
1. UDP-N-acetyl-alpha-D-glucosamine <=> UDP-N-acetyl-D-mannosamine (R00420, EC 5.1.3.14). Catalysed by UDP-N-acetylglucosamine 2-epimerase (non-hydrolysing): CYG50_17645.
2. UDP-N-acetyl-D-mannosamine <=> UDP-N-acetyl-D-mannosaminouronate. UDP-N-acetyl-D-mannosamine + 2 NAD+ + H2O <=> UDP-N-acetyl-D-mannosaminouronate + 2 NADH + 2 H+ (R03317, EC 1.1.1.336). Catalysed by UDP-N-acetyl-D-mannosaminuronic acid dehydrogenase: wecC (CYG50_17650).

## Reaction sequence 69 (genes listed for only part of it)
1. CO2 + D-Ribulose 1,5-bisphosphate <=> 3-Phospho-D-glycerate. Reaction R00024. No gene is listed for this step.
2. 3-Phospho-D-glycerate <=> 3-Phospho-D-glyceroyl phosphate. Reaction R01512 (CYG50_11680), as in step 4 of reaction sequence 20.
3. 3-Phospho-D-glyceroyl phosphate <=> D-Glyceraldehyde 3-phosphate. Reaction R01061 (gapA), as in step 5 of reaction sequence 20.
4. D-Glyceraldehyde 3-phosphate <=> Glycerone phosphate. Reaction R01015 (tpiA), as in step 6 of reaction sequence 20.
5. D-Glyceraldehyde 3-phosphate + Glycerone phosphate <=> D-Fructose 1,6-bisphosphate. Reaction R01068 (fbaA), as in step 7 of reaction sequence 20.
6. D-Fructose 1,6-bisphosphate <=> D-Fructose 6-phosphate. Reaction R00762 (glpX, CYG50_18085), as in step 8 of reaction sequence 20.
7. D-Fructose 6-phosphate + D-Glyceraldehyde 3-phosphate <=> D-Erythrose 4-phosphate + D-Xylulose 5-phosphate. Reaction R01067 (tkt), as in step 8 of reaction sequence 6.
8. D-Erythrose 4-phosphate + Glycerone phosphate <=> Sedoheptulose 1,7-bisphosphate. Sedoheptulose 1,7-bisphosphate <=> Glycerone phosphate + D-Erythrose 4-phosphate (R01829, EC 4.1.2.13). Catalysed by fructose-bisphosphate aldolase, class II: fbaA.
9. From the product of step 7: D-Erythrose 4-phosphate + D-Fructose 6-phosphate <=> Sedoheptulose 7-phosphate + D-Glyceraldehyde 3-phosphate. Reaction R08575 (tal), as in step 7 of reaction sequence 6.
10. From the product of step 8: Sedoheptulose 1,7-bisphosphate <=> Sedoheptulose 7-phosphate. Reaction R01845. No gene is listed for this step.
11. Sedoheptulose 7-phosphate + D-Glyceraldehyde 3-phosphate <=> D-Ribose 5-phosphate + D-Xylulose 5-phosphate. Reaction R01641 (tkt), as in step 6 of reaction sequence 6.
12. D-Ribose 5-phosphate <=> D-Ribulose 5-phosphate. Reaction R01056 (rpiA, rpiB), as in step 5 of reaction sequence 6.
13. From the product of step 11: D-Xylulose 5-phosphate <=> D-Ribulose 5-phosphate. Reaction R01529 (CYG50_15705), as in step 4 of reaction sequence 6.
14. D-Ribulose 5-phosphate <=> D-Ribulose 1,5-bisphosphate. ATP + D-Ribulose 5-phosphate <=> ADP + D-Ribulose 1,5-bisphosphate (R01523, EC 2.7.1.19). Catalysed by phosphoribulokinase: CYG50_14445.

## Reaction sequence 70 (genes listed for only part of it)
1. alpha-D-Glucose <=> alpha-D-Glucose 6-phosphate. Reaction R01786 or R02189 or R09085. No gene is listed for this step.
2. alpha-D-Glucose 6-phosphate <=> D-Fructose 6-phosphate. Reaction R13199 (CYG50_13950), as in step 9 of reaction sequence 6.
3. D-Fructose 6-phosphate <=> D-Fructose 1,6-bisphosphate. ATP + D-Fructose 6-phosphate <=> ADP + D-Fructose 1,6-bisphosphate (R00756, EC 2.7.1.11). Catalysed by 6-phosphofructokinase 1: pfkA (CYG50_17005).
4. D-Fructose 1,6-bisphosphate <=> Glycerone phosphate + D-Glyceraldehyde 3-phosphate. Reaction R01068 (fbaA), as in step 7 of reaction sequence 20.
5. Glycerone phosphate <=> D-Glyceraldehyde 3-phosphate. Reaction R01015 (tpiA), as in step 6 of reaction sequence 20.
6. D-Glyceraldehyde 3-phosphate <=> 3-Phospho-D-glyceroyl phosphate. Reaction R01061 (gapA), as in step 5 of reaction sequence 20.
7. 3-Phospho-D-glyceroyl phosphate <=> 3-Phospho-D-glycerate. Reaction R01512 (CYG50_11680), as in step 4 of reaction sequence 20.
8. 3-Phospho-D-glycerate <=> 2-Phospho-D-glycerate. Reaction R01518 (gpmA, gpmB), as in step 3 of reaction sequence 20.
9. 2-Phospho-D-glycerate <=> Phosphoenolpyruvate. Reaction R00658 (CYG50_21445), as in step 2 of reaction sequence 20.
10. Phosphoenolpyruvate <=> Pyruvate. ATP + Pyruvate <=> ADP + Phosphoenolpyruvate (R00200, EC 2.7.1.40). Catalysed by pyruvate kinase: pyk (CYG50_06330), pykF (CYG50_07425).

## Reaction sequence 71 (genes listed for only part of it)
1. Acetyl-CoA <=> Pyruvate. Reaction R01196 or R10866. No gene is listed for this step.
2. Pyruvate <=> Phosphoenolpyruvate. ATP + Pyruvate + H2O <=> AMP + Phosphoenolpyruvate + Orthophosphate (R00199, EC 2.7.9.2). Catalysed by pyruvate, water dikinase: ppsA (CYG50_07490).
3. Phosphoenolpyruvate <=> Oxaloacetate. Orthophosphate + Oxaloacetate <=> H2O + Phosphoenolpyruvate + CO2 (R00345, EC 4.1.1.31). Catalysed by phosphoenolpyruvate carboxylase: CYG50_17150.
4. Oxaloacetate <=> (S)-Malate. Reaction R00342 (mdh), as in step 10 of reaction sequence 4.
5. (S)-Malate <=> Fumarate. Reaction R01082 (CYG50_19205, fumC), as in step 9 of reaction sequence 4.
6. Fumarate <=> Succinate. Reaction R02164 (sdhA, CYG50_10315, sdhC, sdhD, frdA, CYG50_19470, frdC, frdD), as in step 8 of reaction sequence 4.
7. Succinate <=> Succinyl-CoA. Reaction R00405 (sucD, sucC), as in step 7 of reaction sequence 4.
8. Succinyl-CoA <=> 2-Oxoglutarate. Reaction R01197. No gene is listed for this step.
9. 2-Oxoglutarate <=> Isocitrate. Reaction R00267 (CYG50_03400), as in step 3 of reaction sequence 4.
10. Isocitrate <=> cis-Aconitate. Reaction R01900 (acnA, acnB), as in step 2 of reaction sequence 4.
11. cis-Aconitate <=> Citrate. Reaction R01325 (acnA, acnB), as in step 2 of reaction sequence 4.
12. Citrate <=> (3S)-Citryl-CoA. Reaction R01322. No gene is listed for this step.
13. (3S)-Citryl-CoA <=> Oxaloacetate + Acetyl-CoA. Reaction R00354. No gene is listed for this step.

## Reaction sequence 72 (genes listed for only part of it)
1. Malonyl-[acyl-carrier protein] <=> Malonyl-[acp] methyl ester. S-Adenosyl-L-methionine + Malonyl-[acyl-carrier protein] <=> S-Adenosyl-L-homocysteine + Malonyl-[acp] methyl ester (R09543, EC 2.1.1.197). Catalysed by malonyl-CoA O-methyltransferase: bioC (CYG50_10115).
2. Malonyl-[acp] methyl ester <=> 3-Ketoglutaryl-[acp] methyl ester. Malonyl-[acp] methyl ester + Malonyl-[acyl-carrier protein] <=> 3-Ketoglutaryl-[acp] methyl ester + CO2 + Acyl-carrier protein (R10115, EC 2.3.1.179, 2.3.1.41). Catalysed by 3-oxoacyl-[acyl-carrier-protein] synthase I: fabB; 3-oxoacyl-[acyl-carrier-protein] synthase II: fabF, CYG50_18690.
3. 3-Ketoglutaryl-[acp] methyl ester <=> 3-Hydroxyglutaryl-[acp] methyl ester. 3-Ketoglutaryl-[acp] methyl ester + NADPH + H+ <=> 3-Hydroxyglutaryl-[acp] methyl ester + NADP+ (R10116, EC 1.1.1.100). Catalysed by 3-oxoacyl-[acyl-carrier protein] reductase: fabG, CYG50_15720, CYG50_16700, CYG50_18705.
4. 3-Hydroxyglutaryl-[acp] methyl ester <=> Enoylglutaryl-[acp] methyl ester. 3-Hydroxyglutaryl-[acp] methyl ester <=> Enoylglutaryl-[acp] methyl ester + H2O (R10117, EC 4.2.1.59). Catalysed by 3-hydroxyacyl-[acyl-carrier-protein] dehydratase: fabZ.
5. Enoylglutaryl-[acp] methyl ester <=> Glutaryl-[acp] methyl ester. Reaction R10118. No gene is listed for this step.
6. Glutaryl-[acp] methyl ester <=> 3-Ketopimeloyl-[acp] methyl ester. Glutaryl-[acp] methyl ester + Malonyl-[acyl-carrier protein] <=> 3-Ketopimeloyl-[acp] methyl ester + CO2 + Acyl-carrier protein (R10119, EC 2.3.1.179, 2.3.1.41). Catalysed by 3-oxoacyl-[acyl-carrier-protein] synthase I: fabB; 3-oxoacyl-[acyl-carrier-protein] synthase II: fabF, CYG50_18690.
7. 3-Ketopimeloyl-[acp] methyl ester <=> 3-Hydroxypimeloyl-[acp] methyl ester. 3-Ketopimeloyl-[acp] methyl ester + NADPH + H+ <=> 3-Hydroxypimeloyl-[acp] methyl ester + NADP+ (R10120, EC 1.1.1.100). Catalysed by 3-oxoacyl-[acyl-carrier protein] reductase: fabG, CYG50_15720, CYG50_16700, CYG50_18705.
8. 3-Hydroxypimeloyl-[acp] methyl ester <=> Enoylpimeloyl-[acp] methyl ester. 3-Hydroxypimeloyl-[acp] methyl ester <=> Enoylpimeloyl-[acp] methyl ester + H2O (R10121, EC 4.2.1.59). Catalysed by 3-hydroxyacyl-[acyl-carrier-protein] dehydratase: fabZ.
9. Enoylpimeloyl-[acp] methyl ester <=> Pimeloyl-[acyl-carrier protein] methyl ester. Reaction R10122. No gene is listed for this step.
10. Pimeloyl-[acyl-carrier protein] methyl ester <=> Pimeloyl-[acyl-carrier protein]. Pimeloyl-[acyl-carrier protein] methyl ester + H2O <=> Pimeloyl-[acyl-carrier protein] + Methanol (R09725, EC 3.1.1.85). Catalysed by pimeloyl-[acyl-carrier protein] methyl ester esterase: bioH (CYG50_14940).

## Reaction sequence 73 (genes listed for only part of it)
1. D-Glucuronate <=> D-Fructuronate. Reaction R01482. No gene is listed for this step.
2. D-Fructuronate <=> D-Mannonate. D-Mannonate + NAD+ <=> D-Fructuronate + NADH + H+ (R02454, EC 1.1.1.57). Catalysed by fructuronate reductase: CYG50_16290.
3. D-Mannonate <=> 2-Dehydro-3-deoxy-D-gluconate. D-Mannonate <=> 2-Dehydro-3-deoxy-D-gluconate + H2O (R05606, EC 4.2.1.8). Catalysed by mannonate dehydratase: uxuA (CYG50_16315); mannonate dehydratase: CYG50_16305.
4. 2-Dehydro-3-deoxy-D-gluconate <=> 2-Dehydro-3-deoxy-6-phospho-D-gluconate. ATP + 2-Dehydro-3-deoxy-D-gluconate <=> ADP + 2-Dehydro-3-deoxy-6-phospho-D-gluconate (R01541, EC 2.7.1.45). Catalysed by 2-dehydro-3-deoxygluconokinase: CYG50_08430, CYG50_19020.
5. 2-Dehydro-3-deoxy-6-phospho-D-gluconate <=> Pyruvate + D-Glyceraldehyde 3-phosphate. Reaction R05605 (CYG50_08435, CYG50_14000), as in step 4 of reaction sequence 47.

## Reaction sequence 74
1. Nitrate <=> Nitrite. Nitrite + Acceptor + H2O <=> Nitrate + Reduced acceptor (R00798, EC 1.7.99.-). Catalysed by nitrate reductase / nitrite oxidoreductase, alpha subunit: CYG50_18835; nitrate reductase / nitrite oxidoreductase, beta subunit: narH (CYG50_18840); nitrate reductase gamma subunit: narI (CYG50_18850); nitrate reductase (cytochrome): napA (CYG50_22210); nitrate reductase (cytochrome), electron transfer subunit: napB (CYG50_22225). Alternatively: Nitrate + Hydroquinone <=> Nitrite + Quinone + H2O (R09497, EC 1.7.5.1). Catalysed by nitrate reductase / nitrite oxidoreductase, alpha subunit: CYG50_18835; nitrate reductase / nitrite oxidoreductase, beta subunit: narH; nitrate reductase gamma subunit: narI. Alternatively: 2 Ferrocytochrome + Nitrate <=> 2 Ferricytochrome + Nitrite + H2O (R03071, EC 1.9.6.1). Catalysed by nitrate reductase (cytochrome): napA.
2. Nitrite <=> Ammonia. Ammonia + 2 H2O + 6 Ferricytochrome c <=> Nitrite + 6 Ferrocytochrome c + 6 H+ (R05712, EC 1.7.2.2). Catalysed by nitrite reductase (cytochrome c-552): nrfA (CYG50_22195).

## Reaction sequence 75 (genes listed for only part of it)
1. D-Galacturonate <=> D-Tagaturonate. Reaction R01983. No gene is listed for this step.
2. D-Tagaturonate <=> D-Altronate. D-Altronate + NAD+ <=> D-Tagaturonate + NADH + H+ (R02555, EC 1.1.1.58). Catalysed by tagaturonate reductase: CYG50_02025.
3. D-Altronate <=> 2-Dehydro-3-deoxy-D-gluconate. D-Altronate <=> 2-Dehydro-3-deoxy-D-gluconate + H2O (R01540, EC 4.2.1.7). Catalysed by altronate hydrolase: CYG50_09500, CYG50_19100.
4. 2-Dehydro-3-deoxy-D-gluconate <=> 2-Dehydro-3-deoxy-6-phospho-D-gluconate. Reaction R01541 (CYG50_08430, CYG50_19020), as in step 4 of reaction sequence 73.
5. 2-Dehydro-3-deoxy-6-phospho-D-gluconate <=> Pyruvate + D-Glyceraldehyde 3-phosphate. Reaction R05605 (CYG50_08435, CYG50_14000), as in step 4 of reaction sequence 47.

## Reaction sequence 76 (genes listed for only part of it)
1. L-Methionine <=> S-Adenosyl-L-methionine. Orthophosphate + Diphosphate + S-Adenosyl-L-methionine <=> ATP + L-Methionine + H2O (R00177, EC 2.5.1.6). Catalysed by S-adenosylmethionine synthetase: metK (CYG50_22440).
2. S-Adenosyl-L-methionine <=> S-Adenosyl-L-homocysteine. Reaction R10404. No gene is listed for this step.
3. S-Adenosyl-L-homocysteine <=> S-Ribosyl-L-homocysteine. S-Adenosyl-L-homocysteine + H2O <=> S-Ribosyl-L-homocysteine + Adenine (R00194, EC 3.2.2.9). Catalysed by adenosylhomocysteine nucleosidase: mtnN (CYG50_21415).
4. S-Ribosyl-L-homocysteine <=> L-Homocysteine. S-Ribosyl-L-homocysteine <=> (S)-4,5-Dihydroxypentane-2,3-dione + L-Homocysteine (R01291, EC 4.4.1.21). Catalysed by S-ribosylhomocysteine lyase: luxS (CYG50_10850).
5. L-Homocysteine <=> L-Cystathionine. Reaction R10305. No gene is listed for this step.
6. L-Cystathionine <=> L-Cysteine. L-Cystathionine + H2O <=> L-Cysteine + Ammonia + 2-Oxobutanoate (R01001, EC 4.4.1.1). Catalysed by cystathionine gamma-lyase: CYG50_22090.

## Reaction sequence 77 (genes listed for only part of it)
1. AMP <=> IMP. Reaction R00181. No gene is listed for this step.
2. IMP <=> Inosine. IMP + H2O <=> Inosine + Orthophosphate (R01126, EC 3.1.3.5). Catalysed by 5'-nucleotidase: CYG50_03295; 5'/3'-nucleotidase: surE (CYG50_20145), surE (CYG50_21050); 5'-nucleotidase / UDP-sugar diphosphatase: CYG50_21585.
3. From the substrate of step 1: AMP <=> Adenosine. AMP + H2O <=> Adenosine + Orthophosphate (R00183, EC 3.1.3.5). Catalysed by 5'-nucleotidase: CYG50_03295; 5'/3'-nucleotidase: surE; 5'-nucleotidase / UDP-sugar diphosphatase: CYG50_21585.
4. Adenosine <=> Inosine. Adenosine + H2O <=> Inosine + Ammonia (R01560, EC 3.5.4.4). Catalysed by adenosine deaminase: CYG50_05045, add (CYG50_09140); purine-nucleoside/S-methyl-5'-thioadenosine phosphorylase / adenosine deaminase: pgeF (CYG50_10770).
5. Inosine <=> Hypoxanthine. Inosine + Orthophosphate <=> Hypoxanthine + alpha-D-Ribose 1-phosphate (R01863, EC 2.4.2.1). Catalysed by purine-nucleoside phosphorylase: CYG50_16375; purine-nucleoside phosphorylase: deoD (CYG50_12515); purine-nucleoside/S-methyl-5'-thioadenosine phosphorylase / adenosine deaminase: pgeF.
6. Hypoxanthine <=> Xanthine. Reaction R01768 or R01769. No gene is listed for this step.
7. Xanthine <=> Urate. Reaction R02103 or R02107. No gene is listed for this step.

## Reaction sequence 78 (genes listed for only part of it)
1. L-Glutamate <=> 4-Aminobutanoate. L-Glutamate <=> 4-Aminobutanoate + CO2 (R00261, EC 4.1.1.15). Catalysed by glutamate decarboxylase: CYG50_17160.
2. 4-Aminobutanoate <=> Succinate semialdehyde. Reaction R01648 or R10178. No gene is listed for this step.
3. Succinate semialdehyde <=> Succinate. Succinate semialdehyde + NAD+ + H2O <=> Succinate + NADH + H+ (R00713, EC 1.2.1.16). Catalysed by succinate-semialdehyde dehydrogenase / glutarate-semialdehyde dehydrogenase: CYG50_11495, CYG50_12985. Alternatively: Succinate semialdehyde + NADP+ + H2O <=> Succinate + NADPH + H+ (R00714, EC 1.2.1.16, 1.2.1.79). Catalysed by succinate-semialdehyde dehydrogenase / glutarate-semialdehyde dehydrogenase: CYG50_11495, CYG50_12985.

## Reaction sequence 79 (genes listed for only part of it)
1. Putrescine <=> gamma-L-Glutamylputrescine. Reaction R07414. No gene is listed for this step.
2. gamma-L-Glutamylputrescine <=> gamma-Glutamyl-gamma-aminobutyraldehyde. gamma-L-Glutamylputrescine + H2O + Oxygen <=> gamma-Glutamyl-gamma-aminobutyraldehyde + Ammonia + Hydrogen peroxide (R07415, EC 1.4.3.-). Catalysed by gamma-glutamylputrescine oxidase: CYG50_13075.
3. gamma-Glutamyl-gamma-aminobutyraldehyde <=> 4-(L-gamma-Glutamylamino)butanoate. gamma-Glutamyl-gamma-aminobutyraldehyde + NAD+ + H2O <=> 4-(L-gamma-Glutamylamino)butanoate + NADH + H+ (R07417, EC 1.2.1.99). Catalysed by 4-(gamma-glutamylamino)butanal dehydrogenase: CYG50_06820. Alternatively: gamma-Glutamyl-gamma-aminobutyraldehyde + NADP+ + H2O <=> 4-(L-gamma-Glutamylamino)butanoate + NADPH + H+ (R07418, EC 1.2.1.99). Catalysed by 4-(gamma-glutamylamino)butanal dehydrogenase: CYG50_06820.
4. 4-(L-gamma-Glutamylamino)butanoate <=> 4-Aminobutanoate. Reaction R07419. No gene is listed for this step.

## Reaction sequence 80 (genes listed for only part of it)
1. Tetrahydrofolate <=> 5,10-Methylenetetrahydrofolate. 5,10-Methylenetetrahydrofolate + Glycine + H2O <=> Tetrahydrofolate + L-Serine (R00945, EC 2.1.2.1). Catalysed by glycine hydroxymethyltransferase: CYG50_01975.
2. 5,10-Methylenetetrahydrofolate <=> 5,10-Methenyltetrahydrofolate. 5,10-Methylenetetrahydrofolate + NADP+ <=> 5,10-Methenyltetrahydrofolate + NADPH (R01220, EC 1.5.1.5). Catalysed by methylenetetrahydrofolate dehydrogenase (NADP+) / methenyltetrahydrofolate cyclohydrolase: folD (CYG50_21710).
3. 5,10-Methenyltetrahydrofolate <=> 10-Formyltetrahydrofolate. 5,10-Methenyltetrahydrofolate + H2O <=> 10-Formyltetrahydrofolate + H+ (R01655, EC 3.5.4.9). Catalysed by methylenetetrahydrofolate dehydrogenase (NADP+) / methenyltetrahydrofolate cyclohydrolase: folD.
4. 10-Formyltetrahydrofolate <=> Tetrahydrofolate. Reaction R00943. No gene is listed for this step.

## Reaction sequence 81 (genes listed for only part of it)
1. Pyruvate <=> (R)-2-Methylmalate. Reaction R07399. No gene is listed for this step.
2. (R)-2-Methylmalate <=> 2-Methylmaleate. (R)-2-Methylmalate <=> 2-Methylmaleate + H2O (R03896, EC 4.2.1.35). Catalysed by 3-isopropylmalate/(R)-2-methylmalate dehydratase large subunit: leuC; 3-isopropylmalate/(R)-2-methylmalate dehydratase small subunit: leuD.
3. 2-Methylmaleate <=> D-erythro-3-Methylmalate. 2-Methylmaleate + H2O <=> D-erythro-3-Methylmalate (R03898, EC 4.2.1.35). Catalysed by 3-isopropylmalate/(R)-2-methylmalate dehydratase large subunit: leuC; 3-isopropylmalate/(R)-2-methylmalate dehydratase small subunit: leuD.
4. D-erythro-3-Methylmalate <=> 2-Oxobutanoate. 2-Oxobutanoate + CO2 + NADH + H+ <=> D-erythro-3-Methylmalate + NAD+ (R00994, EC 1.1.1.85). Catalysed by 3-isopropylmalate dehydrogenase: leuB.

## Reaction sequence 82 (genes listed for only part of it)
1. GMP <=> Guanosine. GMP + H2O <=> Guanosine + Orthophosphate (R01227, EC 3.1.3.5). Catalysed by 5'-nucleotidase: CYG50_03295; 5'/3'-nucleotidase: surE; 5'-nucleotidase / UDP-sugar diphosphatase: CYG50_21585.
2. Guanosine <=> Guanine. Guanosine + Orthophosphate <=> Guanine + alpha-D-Ribose 1-phosphate (R02147, EC 2.4.2.1). Catalysed by purine-nucleoside phosphorylase: CYG50_16375; purine-nucleoside phosphorylase: deoD; purine-nucleoside/S-methyl-5'-thioadenosine phosphorylase / adenosine deaminase: pgeF.
3. Guanine <=> Xanthine. Guanine + H2O <=> Xanthine + Ammonia (R01676, EC 3.5.4.3). Catalysed by guanine deaminase: CYG50_11640.
4. Xanthine <=> Urate. Reaction R02103 or R02107. No gene is listed for this step.

## Reaction sequence 83 (genes listed for only part of it)
1. UDP-N-acetyl-alpha-D-glucosamine <=> UDP-2-acetamido-2,6-dideoxy-beta-L-arabino-hexos-4-ulose. UDP-N-acetyl-alpha-D-glucosamine <=> UDP-2-acetamido-2,6-dideoxy-beta-L-arabino-hexos-4-ulose + H2O (R09697, EC 4.2.1.115). Catalysed by UDP-N-acetylglucosamine 4,6-dehydratase: pseB (CYG50_16690).
2. UDP-2-acetamido-2,6-dideoxy-beta-L-arabino-hexos-4-ulose <=> UDP-4-amino-4,6-dideoxy-N-acetyl-beta-L-altrosamine. Reaction R09825. No gene is listed for this step.
3. UDP-4-amino-4,6-dideoxy-N-acetyl-beta-L-altrosamine <=> UDP-2,4-bis(acetamido)-2,4,6-trideoxy-beta-L-altropyranose. Reaction R09842. No gene is listed for this step.
4. UDP-2,4-bis(acetamido)-2,4,6-trideoxy-beta-L-altropyranose <=> 2,4-Bis(acetamido)-2,4,6-trideoxy-beta-L-altropyranose. UDP-2,4-bis(acetamido)-2,4,6-trideoxy-beta-L-altropyranose + H2O <=> 2,4-Bis(acetamido)-2,4,6-trideoxy-beta-L-altropyranose + UDP (R09834, EC 3.6.1.57). Catalysed by UDP-2,4-diacetamido-2,4,6-trideoxy-beta-L-altropyranose hydrolase: pseG (CYG50_16675).
5. 2,4-Bis(acetamido)-2,4,6-trideoxy-beta-L-altropyranose <=> Pseudaminic acid. Reaction R09841. No gene is listed for this step.
6. Pseudaminic acid <=> CMP-pseudaminic acid. Pseudaminic acid + CTP <=> CMP-pseudaminic acid + Diphosphate (R09843, EC 2.7.7.81). Catalysed by pseudaminic acid cytidylyltransferase: pseF (CYG50_16680).

## Reaction sequence 84 (genes listed for only part of it)
1. L-Arginine <=> Agmatine. L-Arginine <=> Agmatine + CO2 (R00566, EC 4.1.1.19). Catalysed by arginine decarboxylase: adiA (CYG50_14400); arginine decarboxylase: speA (CYG50_22445).
2. Agmatine <=> Putrescine. Agmatine + H2O <=> Putrescine + Urea (R01157, EC 3.5.3.11). Catalysed by agmatinase: CYG50_11660, speB (CYG50_22455).
3. New starting compound: S-Adenosyl-L-methionine <=> S-Adenosylmethioninamine. Reaction R00178. No gene is listed for this step.
4. S-Adenosylmethioninamine + Putrescine <=> Spermidine. Reaction R01920. No gene is listed for this step.

## Reaction sequence 85 (genes listed for only part of it)
1. alpha-D-Glucose <=> alpha-D-Glucose 6-phosphate. Reaction R01786 or R02189. No gene is listed for this step.
2. alpha-D-Glucose 6-phosphate <=> D-Glucose 1-phosphate. D-Glucose 1-phosphate <=> alpha-D-Glucose 6-phosphate (R00959, EC 5.4.2.2). Catalysed by phosphoglucomutase: CYG50_09435.
3. D-Glucose 1-phosphate <=> UDP-glucose. UTP + D-Glucose 1-phosphate <=> Diphosphate + UDP-glucose (R00289, EC 2.7.7.9). Catalysed by UTP--glucose-1-phosphate uridylyltransferase: galU (CYG50_04730).

## Reaction sequence 86 (genes listed for only part of it)
1. Hydroxyproline <=> cis-4-Hydroxy-D-proline (R03296, EC 5.1.1.8). Catalysed by 4-hydroxyproline epimerase: CYG50_06835.
2. cis-4-Hydroxy-D-proline <=> 1-Pyrroline-4-hydroxy-2-carboxylate. cis-4-Hydroxy-D-proline + Acceptor <=> 1-Pyrroline-4-hydroxy-2-carboxylate + Reduced acceptor (R11428, EC 1.5.99.-). Catalysed by D-hydroxyproline dehydrogenase: CYG50_06830.
3. 1-Pyrroline-4-hydroxy-2-carboxylate <=> 2,5-Dioxopentanoate. Reaction R02280. No gene is listed for this step.
4. 2,5-Dioxopentanoate <=> 2-Oxoglutarate. Reaction R00264. No gene is listed for this step.

## Reaction sequence 87 (genes listed for only part of it)
1. Sedoheptulose 7-phosphate <=> D-glycero-alpha-D-manno-Heptose 7-phosphate (R09769, EC 5.3.1.28). Catalysed by D-sedoheptulose 7-phosphate isomerase: lpcA.
2. D-glycero-alpha-D-manno-Heptose 7-phosphate <=> D-glycero-alpha-D-manno-Heptose 1,7-bisphosphate. Reaction R09770. No gene is listed for this step.
3. D-glycero-alpha-D-manno-Heptose 1,7-bisphosphate <=> D-glycero-alpha-D-manno-Heptose 1-phosphate. D-glycero-alpha-D-manno-Heptose 1,7-bisphosphate + H2O <=> D-glycero-alpha-D-manno-Heptose 1-phosphate + Orthophosphate (R09771, EC 3.1.3.83). Catalysed by D-glycero-D-manno-heptose 1,7-bisphosphate phosphatase: gmhB.
4. D-glycero-alpha-D-manno-Heptose 1-phosphate <=> GDP-D-glycero-alpha-D-manno-heptose. Reaction R09772. No gene is listed for this step.

## Further reactions
* 3-Oxopropanoate <=> 3-Hydroxypropanoate. 3-Hydroxypropanoate + NADP+ <=> 3-Oxopropanoate + NADPH + H+ (R09289, EC 1.1.1.-). Catalysed by 3-hydroxy acid dehydrogenase / malonic semialdehyde reductase: ydfG (CYG50_05110).

This pathway is Metabolic pathways - Providencia huaxiensis.
KEGG pathway prq01100
